Lactobacillus manihotivorans DSM 13343 = JCM 12514 (Tjmoutinho/Lactobacillus): Fructose and mannose metabolism
Organism: Lacticaseibacillus manihotivorans DSM 13343 = JCM 12514
11 reactions and 23 genes.
The model file names no subsystems; reactions are grouped by the subsystem or pathway that their identifiers have in BiGG, VMH, KEGG or MetaCyc, so a group may be only a fragment of its pathway.

1. GDP-mannose 4,6-hydro-lyase (GDP-4-dehydro-6-deoxy-D-mannose-forming) (rxn00642_c), EC 4.2.1.47
   GDP-mannose → H2O + GDP-4-dehydro-D-rhamnose  (cytosol)
   Genes: 1423769_._3_._peg_._2211

2. GDP-L-fucose:NADP+ 4-oxidoreductase (3,5-epimerizing) (rxn03962_c), EC 1.1.1.271
   NADP + GDP-L-fucose ⇌ NADPH + H+ + GDP-4-dehydro-D-rhamnose  (cytosol)
   Genes: 1423769_._3_._peg_._2212 or 1423769_._3_._peg_._2213

3. ATP:6-deoxy-L-galactose 1-phosphotransferase (rxn02262_c), EC 2.7.1.52
   ATP + L-Fucose ⇌ ADP + H+ + L-Fucose 1-phosphate  (cytosol)
   Genes: 1423769_._3_._peg_._3830 or 1423769_._3_._peg_._3831

4. ATP:D-fructose 1-phosphotransferase (rxn00627_c), EC 2.7.1.3
   ATP + D-Fructose ⇌ ADP + H+ + D-fructose-1-phosphate  (cytosol)
   Genes: 1423769_._3_._peg_._1317

5. ATP:D-fructose-1-phosphate 6-phosphotransferase (rxn01492_c), EC 2.7.1.56
   ATP + D-fructose-1-phosphate ⇌ ADP + H+ + D-fructose-1,6-bisphosphate  (cytosol)
   Genes: (1423769_._3_._peg_._3830 or 1423769_._3_._peg_._3831) or (1423769_._3_._peg_._1988 or 1423769_._3_._peg_._1989)

6. D-Fructose 1-phosphate D-glyceraldehyde-3-phosphate-lyase (rxn01870_c), EC 4.1.2.13
   D-fructose-1-phosphate ⇌ Glycerone-phosphate + D-Glyceraldehyde  (cytosol)
   Genes: 1423769_._3_._peg_._3507

7. L-Rhamnulose-1-phosphate lactaldehyde-lyase (rxn01621_c), EC 4.1.2.19
   L-Rhamnulose 1-phosphate ⇌ Glycerone-phosphate + L-Lactaldehyde  (cytosol)
   Genes: 1423769_._3_._peg_._626 or 1423769_._3_._peg_._4421

8. ATP:D-glyceraldehyde 3-phosphotransferase (rxn00780_c), EC 2.7.1.28
   ATP + D-Glyceraldehyde ⇌ ADP + H+ + Glyceraldehyde3-phosphate  (cytosol)
   Genes: 1423769_._3_._peg_._1848 or 1423769_._3_._peg_._1849 or 1423769_._3_._peg_._1850

9. L-Rhamnose ketol-isomerase (rxn01761_c), EC 5.3.1.14
   L-Rhamnose ⇌ L-Rhamnulose  (cytosol)
   Genes: (1423769_._3_._peg_._622 or 1423769_._3_._peg_._624 or 1423769_._3_._peg_._625) or (1423769_._3_._peg_._622 or 1423769_._3_._peg_._624 or 1423769_._3_._peg_._625)

10. ATP:L-rhamnulose 1-phosphotransferase (rxn02161_c), EC 2.7.1.5
   ATP + L-Rhamnulose ⇌ ADP + H+ + L-Rhamnulose 1-phosphate  (cytosol)
   Genes: 1423769_._3_._peg_._618 or 1423769_._3_._peg_._619

11. D-Mannose 6-phosphate 1,6-phosphomutase (rxn01329_c), EC 5.4.2.8
   D-mannose-6-phosphate ⇌ D-Mannose1-phosphate  (cytosol)
   Genes: 1423769_._3_._peg_._1547 or 1423769_._3_._peg_._1548 or 1423769_._3_._peg_._1549 or 1423769_._3_._peg_._2215